Transport in Blautia hydrogenotrophica
Subsystem of 53443.0 (lanl/friendlyNets), a genome-scale metabolic model of Blautia hydrogenotrophica. It holds 103 reactions and 153 genes.
The model file names no subsystems; reactions are grouped by the subsystem or pathway that their identifiers have in BiGG, VMH, KEGG or MetaCyc, so a group may be only a fragment of its pathway.

reaction | equation | compartment | EC | gene rule | PMID
Transport of dicarboxylates, extracellular | H+ [extracellular space] + Fumarate [extracellular space] ⇌ Fumarate [cytosol] + H+ [cytosol] | several | 2.A.56.-.- | WP_021845690.1 | -
D-galactose transport via ABC system | Galactose [extracellular space] + H2O [cytosol] + ATP [cytosol] → Galactose [cytosol] + ADP [cytosol] + Phosphate [cytosol] + H+ [cytosol] | several | - | WP_005951669.1 | -
Transport of succinate, extracellular | Succinate [extracellular space] + H+ [extracellular space] ⇌ Succinate [cytosol] + H+ [cytosol] | several | 2.A.56.-.- | WP_021845690.1 | -
Lead (Pb+2) ABC transporter | Pb [cytosol] + H2O [cytosol] + ATP [cytosol] → Pb [extracellular space] + ADP [cytosol] + Phosphate [cytosol] + H+ [cytosol] | several | - | WP_005946098.1 or WP_081447153.1 or WP_005949522.1 or WP_005950832.1 | -
oligopeptide-transporting ATPase | L-alanylglycine [extracellular space] + H2O [cytosol] + ATP [cytosol] → L-alanylglycine [cytosol] + ADP [cytosol] + Phosphate [cytosol] + H+ [cytosol] | several | 3.6.3.23, 3.A.1.5.- | WP_005945997.1 or WP_040350622.1 or WP_005950581.1 or WP_005947928.1 or WP_040350277.1 | -
Dipeptide transport via ABC system (ala-thr) | ala-L-Thr-L [extracellular space] + H2O [cytosol] + ATP [cytosol] → ala-L-Thr-L [cytosol] + ADP [cytosol] + Phosphate [cytosol] + H+ [cytosol] | several | 3.A.1.5.- | WP_005945997.1 or WP_040350622.1 or WP_005950581.1 or WP_005947928.1 or WP_040350277.1 | -
Dipeptide transport via ABC system (ala-glu) | ala-L-glu-L [extracellular space] + H2O [cytosol] + ATP [cytosol] → ala-L-glu-L [cytosol] + ADP [cytosol] + Phosphate [cytosol] + H+ [cytosol] | several | 3.A.1.5.- | WP_005945997.1 or WP_040350622.1 or WP_005950581.1 or WP_005947928.1 or WP_040350277.1 | -
salicin transport via PEP:Pyr PTS | Salicin [extracellular space] + Phosphoenolpyruvate [cytosol] ⇌ Salicin-6P [cytosol] + Pyruvate [cytosol] | several | - | (WP_005946145.1 or WP_021844757.1 or WP_005952331.1) and WP_005952335.1 | -
D-glucosamine transport via PEP:Pyr PTS | GLUM [extracellular space] + Phosphoenolpyruvate [cytosol] ⇌ D-Glucosamine phosphate [cytosol] + Pyruvate [cytosol] | several | - | (WP_005946145.1 or WP_021844757.1 or WP_005952331.1) and WP_005952335.1 | -
D-fructose transport via PEP:Pyr PTS | D-Fructose [extracellular space] + Phosphoenolpyruvate [cytosol] ⇌ D-fructose-1-phosphate [cytosol] + Pyruvate [cytosol] | several | - | WP_021845734.1 or WP_021845734.1 or WP_021845734.1 or ((WP_005946145.1 or WP_021844757.1 or WP_005952331.1) and WP_005952335.1) | -
mannitol transport via PEP:Pyr PTS | D-Mannitol [extracellular space] + Phosphoenolpyruvate [cytosol] ⇌ D-mannitol-1-phosphate [cytosol] + Pyruvate [cytosol] | several | - | (WP_005946145.1 or WP_021844757.1 or WP_005952331.1) and WP_005952335.1 | -
maltose transport via PEP:Pyr PTS | Maltose [extracellular space] + Phosphoenolpyruvate [cytosol] ⇌ maltose-6-phosphate [cytosol] + Pyruvate [cytosol] | several | - | (WP_005946145.1 or WP_021844757.1 or WP_005952331.1) and WP_005952335.1 | -
sucrose transport via PEP:Pyr PTS | Sucrose [extracellular space] + Phosphoenolpyruvate [cytosol] ⇌ 6-Phosphosucrose [cytosol] + Pyruvate [cytosol] | several | - | (WP_005946145.1 or WP_021844757.1 or WP_005952331.1) and WP_005952335.1 | -
Galactitol transport via PEP:Pyr PTS | Dulcose [extracellular space] + Phosphoenolpyruvate [cytosol] ⇌ Galactitol 1-phosphate [cytosol] + Pyruvate [cytosol] | several | - | ((WP_005946145.1 or WP_021844757.1 or WP_005952331.1) and WP_005952335.1) or WP_005952321.1 or WP_005952325.1 | -
N-Acetyl-D-glucosamine transport via PEP:Pyr PTS | N-Acetyl-D-glucosamine [extracellular space] + Phosphoenolpyruvate [cytosol] ⇌ Pyruvate [cytosol] + N-Acetyl-D-glucosamine 6-phosphate [cytosol] | several | - | (WP_005946145.1 or WP_021844757.1 or WP_005952331.1) and WP_005952335.1 | -
arbutin transport via PEP:Pyr PTS | Ursin [extracellular space] + Phosphoenolpyruvate [cytosol] ⇌ Arbutin-6P [cytosol] + Pyruvate [cytosol] | several | - | (WP_005946145.1 or WP_021844757.1 or WP_005952331.1) and WP_005952335.1 | -
D-sorbitol transport via PEP:Pyr PTS (periplasm) | Sorbitol [extracellular space] + Phosphoenolpyruvate [cytosol] ⇌ Sorbitol 6-phosphate [cytosol] + Pyruvate [cytosol] | several | - | (WP_005946145.1 or WP_021844757.1 or WP_005952331.1) and WP_005952335.1 | -
D-mannose transport via PEP:Pyr PTS | D-Mannose [extracellular space] + Phosphoenolpyruvate [cytosol] ⇌ D-mannose-6-phosphate [cytosol] + Pyruvate [cytosol] | several | - | WP_040350900.1 or WP_005952080.1 or WP_040350768.1 or WP_005952076.1 or WP_040350900.1 or WP_005952080.1 or WP_021845589.1 or ((WP_005946145.1 or WP_021844757.1 or WP_005952331.1) and WP_005950822.1 and WP_005952335.1) | -
D-glucose transport via PEP:Pyr PTS | D-Glucose [extracellular space] + Phosphoenolpyruvate [cytosol] ⇌ Pyruvate [cytosol] + D-glucose-6-phosphate [cytosol] | several | - | ((WP_005946145.1 or WP_021844757.1 or WP_005952331.1) and WP_005952335.1) or WP_005947294.1 or WP_005950396.1 or WP_005947159.1 or WP_155799601.1 | -
trehalose transport via PEP:Pyr PTS | TRHL [extracellular space] + Phosphoenolpyruvate [cytosol] ⇌ Pyruvate [cytosol] + Trehalose 6-phosphate [cytosol] | several | - | WP_005947290.1 or WP_005947290.1 or ((WP_005946145.1 or WP_021844757.1 or WP_005952331.1) and WP_005952335.1) | -
cellobiose transport via PEP:Pyr PTS | CELB [extracellular space] + Phosphoenolpyruvate [cytosol] ⇌ Pyruvate [cytosol] + cellobiose 6-phoshate [cytosol] | several | - | WP_005949468.1 | -
Na+/Proline-L symporter | L-Proline [extracellular space] + Na+ [extracellular space] ⇌ L-Proline [cytosol] + Na+ [cytosol] | several | - | WP_021844590.1 or WP_021845948.1 | -
Cadmium-translocating P-type ATPase | Cd2+ [cytosol] + H2O [cytosol] + ATP [cytosol] → Cd2+ [extracellular space] + ADP [cytosol] + Phosphate [cytosol] + H+ [cytosol] | several | 3.6.3.3, 3.6.3.46, 3.A.3.-.- | WP_005946098.1 or WP_081447153.1 or WP_005949522.1 or WP_005950832.1 | -
Cob(1)alamin transport via ABC system (periplasm) | Cbl [extracellular space] + H2O [cytosol] + ATP [cytosol] → Cbl [cytosol] + ADP [cytosol] + Phosphate [cytosol] + H+ [cytosol] | several | 3.6.3.33 | WP_005946777.1 or (WP_005946228.1 and (WP_005946775.1 or WP_260784499.1)) | -
Na+/glutamate symport | L-Glutamate [extracellular space] + Na+ [extracellular space] ⇌ L-Glutamate [cytosol] + Na+ [cytosol] | several | - | WP_005947002.1 or WP_021845113.1 or WP_005948963.1 or WP_005949493.1 | -
GLUt2 | L-Glutamate [extracellular space] + H+ [extracellular space] ⇌ L-Glutamate [cytosol] + H+ [cytosol] | several | - | WP_005947002.1 or WP_005948963.1 or WP_005949493.1 | -
nonpolar-amino-acid-transporting ATPase | L-Leucine [extracellular space] + H2O [cytosol] + ATP [cytosol] → L-Leucine [cytosol] + ADP [cytosol] + Phosphate [cytosol] + H+ [cytosol] | several | 3.6.3.22 | WP_005948652.1 or WP_005948656.1 or WP_005944780.1 or WP_005949038.1 or WP_148391200.1 or WP_055165737.1 or WP_005944775.1 or WP_005944777.1 or WP_005949551.1 or WP_005949036.1 or WP_021844481.1 or WP_005948998.1 or WP_260784516.1 or WP_040350637.1 or WP_040350568.1 or WP_005944772.1 | -
oligopeptide-transporting ATPase | Cys-Gly [extracellular space] + H2O [cytosol] + ATP [cytosol] → Cys-Gly [cytosol] + ADP [cytosol] + Phosphate [cytosol] + H+ [cytosol] | several | 3.6.3.23, 3.A.1.5.- | WP_005946003.1 or WP_021844793.1 or WP_005945997.1 or WP_040350622.1 or WP_005950581.1 or WP_005945651.1 or WP_005947928.1 or WP_040350277.1 or WP_005949537.1 | -
arginine/ornithine antiporter (periplasm) | L-Arginine [extracellular space] + Ornithine [cytosol] ⇌ Ornithine [extracellular space] + L-Arginine [cytosol] | several | - | WP_021844850.1 | -
nickel transport via ABC system | Ni2+ [extracellular space] + H2O [cytosol] + ATP [cytosol] → Ni2+ [cytosol] + ADP [cytosol] + Phosphate [cytosol] + H+ [cytosol] | several | 3.6.3.24, 7.2.2.i | WP_005946013.1 or WP_005946011.1 or WP_005946015.1 or WP_005946001.1 or WP_005945649.1 or WP_005945646.1 or WP_005946017.1 or WP_005946009.1 | -
potassium irreversible transport via proton symporter | K+ [extracellular space] + H+ [extracellular space] ⇌ K+ [cytosol] + H+ [cytosol] | several | 2.A.37.-.- | WP_040350271.1 or WP_040350272.1 | -
oligopeptide-transporting ATPase | Gly-Met [extracellular space] + H2O [cytosol] + ATP [cytosol] → Gly-Met [cytosol] + ADP [cytosol] + Phosphate [cytosol] + H+ [cytosol] | several | 3.6.3.23, 3.A.1.5.- | WP_005945997.1 or WP_040350622.1 or WP_005950581.1 or WP_005947928.1 or WP_040350277.1 | -
phosphate-transporting ATPase | Phosphate [extracellular space] + H2O [cytosol] + ATP [cytosol] → ADP [cytosol] + 2 Phosphate [cytosol] + H+ [cytosol] | several | 3.6.3.27, 3.A.1.7.-, 7.3.2.1 | WP_005952200.1 or WP_040350728.1 or WP_005949369.1 or WP_005947915.1 or WP_005948539.1 or WP_021845130.1 or WP_040350727.1 or WP_021844587.1 or WP_021845410.1 or WP_005947487.1 or WP_005946105.1 or WP_005952202.1 or WP_005952203.1 or WP_005952204.1 | -
cytochrome oxidase bo3 (ubiquinol-8: 2.5 protons) | 0.5 O2 [cytosol] + 2.5 H+ [cytosol] + Ubiquinol-8 [cytosol] → H2O [cytosol] + 2.5 H+ [extracellular space] + Ubiquinone-8 [cytosol] | several | - | WP_005949518.1 | -
oligopeptide-transporting ATPase | ala-L-asp-L [extracellular space] + H2O [cytosol] + ATP [cytosol] → ala-L-asp-L [cytosol] + ADP [cytosol] + Phosphate [cytosol] + H+ [cytosol] | several | 3.6.3.23, 3.A.1.5.- | WP_005945997.1 or WP_040350622.1 or WP_005950581.1 or WP_005947928.1 or WP_040350277.1 | -
ATP phosphohydrolase (taurine-importing) | Taurine [extracellular space] + H2O [cytosol] + ATP [cytosol] → Taurine [cytosol] + ADP [cytosol] + Phosphate [cytosol] + H+ [cytosol] | several | 3.6.3.36, 3.A.1.17.- | WP_005951234.1 | -
Gly-Phe ABC transporters | Gly-Phe [extracellular space] + H2O [cytosol] + ATP [cytosol] → ADP [cytosol] + Phosphate [cytosol] + H+ [cytosol] + Gly-Phe [cytosol] | several | 3.A.1.5.- | WP_005945997.1 or WP_040350622.1 or WP_005950581.1 or WP_005947928.1 or WP_040350277.1 | -
spermidine transport via ABC system | Spermidine [extracellular space] + H2O [cytosol] + ATP [cytosol] → Spermidine [cytosol] + ADP [cytosol] + Phosphate [cytosol] + H+ [cytosol] | several | 3.6.3.31 | WP_050769883.1 or WP_005946148.1 or WP_005946152.1 or WP_082415630.1 or WP_005946146.1 or WP_005947937.1 or WP_005946150.1 or WP_005947933.1 | -
Aspartate-H+ symport | L-Aspartate [extracellular space] + H+ [extracellular space] ⇌ L-Aspartate [cytosol] + H+ [cytosol] | several | - | WP_005947002.1 or WP_005948963.1 | -
Gly-Cys ABC transporters | Gly-Cys [extracellular space] + H2O [cytosol] + ATP [cytosol] → ADP [cytosol] + Phosphate [cytosol] + H+ [cytosol] + Gly-Cys [cytosol] | several | 3.A.1.5.- | WP_005945997.1 or WP_040350622.1 or WP_005950581.1 or WP_005949539.1 or WP_005949541.1 or WP_005947928.1 or WP_040350277.1 | -
putrescine transport via ABC system | Putrescine [extracellular space] + H2O [cytosol] + ATP [cytosol] → ADP [cytosol] + Phosphate [cytosol] + H+ [cytosol] + Putrescine [cytosol] | several | 3.6.3.31 | WP_050769883.1 or WP_005946148.1 or WP_005946152.1 or WP_082415630.1 or WP_005946146.1 or WP_005947937.1 or WP_005946150.1 or WP_005947933.1 | -
Xanthine ion-coupled transport | XAN [extracellular space] + H+ [extracellular space] ⇌ H+ [cytosol] + XAN [cytosol] | several | 2.A.40.-.- | WP_005946230.1 | -
oligopeptide-transporting ATPase | Gly-Gln [extracellular space] + H2O [cytosol] + ATP [cytosol] → ADP [cytosol] + Phosphate [cytosol] + H+ [cytosol] + Gly-Gln [cytosol] | several | 3.6.3.23, 3.A.1.5.- | WP_005945997.1 or WP_040350622.1 or WP_005950581.1 or WP_005947928.1 or WP_040350277.1 | -
riboflavin transport in via proton symport | Riboflavin [extracellular space] + H+ [extracellular space] ⇌ H+ [cytosol] + Riboflavin [cytosol] | several | - | WP_005947078.1 | -
ATP phosphohydrolase (vitamin B12-importing) | Vitamin B12r [extracellular space] + H2O [cytosol] + ATP [cytosol] → Vitamin B12r [cytosol] + ADP [cytosol] + Phosphate [cytosol] + H+ [cytosol] | several | 3.6.3.33 | WP_005946228.1 and (WP_005946775.1 or WP_260784499.1) | -
glycine transport in via sodium symport (periplasm) | Glycine [extracellular space] + Na+ [extracellular space] ⇌ Glycine [cytosol] + Na+ [cytosol] | several | - | WP_005952539.1 | -
K(+)-importing ATPase | H2O [cytosol] + ATP [cytosol] + K+ [extracellular space] → ADP [cytosol] + Phosphate [cytosol] + H+ [cytosol] + K+ [cytosol] | several | 3.6.3.10, 3.6.3.12, 7.2.2.d | WP_005952309.1 or WP_005952305.1 or WP_005952307.1 | -
iron (II) transport via diffusion (extracellular to periplasm) | Fe2+ [cytosol] ⇌ Fe2+ [extracellular space] | several | - | WP_021845782.1 or WP_005945940.1 or WP_040350487.1 | -
monosaccharide-transporting ATPase | Thyminose [extracellular space] + H2O [cytosol] + ATP [cytosol] → Thyminose [cytosol] + ADP [cytosol] + Phosphate [cytosol] + H+ [cytosol] | several | 3.6.3.17 | WP_021845899.1 and (WP_005946115.1 or WP_005947453.1 or WP_005948467.1) | -
Maltose-ABC transport | H2O [cytosol] + ATP [cytosol] + Maltose [extracellular space] → ADP [cytosol] + Phosphate [cytosol] + H+ [cytosol] + Maltose [cytosol] | several | 3.6.3.18, 3.6.3.19, 3.A.1.1.- | WP_005949410.1 or WP_005951861.1 or WP_081447150.1 or WP_021845169.1 or WP_005947042.1 or WP_260784518.1 or WP_005951884.1 or WP_005944928.1 or WP_005946366.1 or WP_005947044.1 | -
Glycine betaine transport via ABC system | BET [extracellular space] + H2O [cytosol] + ATP [cytosol] → BET [cytosol] + ADP [cytosol] + Phosphate [cytosol] + H+ [cytosol] | several | 3.A.1.12.- | WP_021845073.1 | -
Gly-Try ABC transporters | Gly-Tyr [extracellular space] + H2O [cytosol] + ATP [cytosol] → ADP [cytosol] + Phosphate [cytosol] + H+ [cytosol] + Gly-Tyr [cytosol] | several | 3.A.1.5.- | WP_005945997.1 or WP_040350622.1 or WP_005950581.1 or WP_005947928.1 or WP_040350277.1 | -
ATP phosphohydrolase (ferric-ion-transporting) | fe3 [extracellular space] + H2O [cytosol] + ATP [cytosol] → fe3 [cytosol] + ADP [cytosol] + Phosphate [cytosol] + H+ [cytosol] | several | 3.6.3.30, 7.2.2.e | WP_005946779.1 | -
Proton sodium antiport | H+ [cytosol] + Na+ [extracellular space] ⇌ H+ [extracellular space] + Na+ [cytosol] | several | - | WP_021844344.1 or WP_005950638.1 or WP_005945276.1 or (WP_260784610.1 and (WP_021844344.1 or WP_005950638.1 or WP_005945276.1)) | -
phosphonate-transporting ATPase | Phosphonate [extracellular space] + H2O [cytosol] + ATP [cytosol] → Phosphonate [cytosol] + ADP [cytosol] + Phosphate [cytosol] + H+ [cytosol] | several | 3.6.3.28, 7.3.2.2 | WP_005947881.1 or WP_005947875.1 or WP_081447127.1 or WP_005947877.1 | -
manganese transport in via proton symport | Mn2+ [extracellular space] + H+ [extracellular space] → Mn2+ [cytosol] + H+ [cytosol] | several | 2.A.55.-.- | WP_005949569.1 or WP_005949573.1 | -
Mercury (Hg+2) ABC transporter (periplasm) | Hg2+ [cytosol] + H2O [cytosol] + ATP [cytosol] → Hg2+ [extracellular space] + ADP [cytosol] + Phosphate [cytosol] + H+ [cytosol] | several | - | WP_005946098.1 or WP_081447153.1 or WP_005949522.1 or WP_005950832.1 | -
oligopeptide-transporting ATPase | Ala-Leu [extracellular space] + H2O [cytosol] + ATP [cytosol] → ADP [cytosol] + Phosphate [cytosol] + H+ [cytosol] + Ala-Leu [cytosol] | several | 3.6.3.23, 3.A.1.5.- | WP_005945997.1 or WP_040350622.1 or WP_005950581.1 or WP_005947928.1 or WP_040350277.1 | -
oligopeptide-transporting ATPase | gly-asp-L [extracellular space] + H2O [cytosol] + ATP [cytosol] → ADP [cytosol] + Phosphate [cytosol] + H+ [cytosol] + gly-asp-L [cytosol] | several | 3.6.3.23 | WP_005945997.1 or WP_040350622.1 or WP_005950581.1 or WP_005947928.1 or WP_040350277.1 | -
phosphate transport in/out via three Na+ symporter | Phosphate [extracellular space] + 3 Na+ [extracellular space] ⇌ Phosphate [cytosol] + 3 Na+ [cytosol] | several | 2.A.58.-.- | WP_005949146.1 or WP_005946537.1 | -
Dipeptide transport via ABC system (gly-pro-L) | gly-pro-L [extracellular space] + H2O [cytosol] + ATP [cytosol] → ADP [cytosol] + Phosphate [cytosol] + H+ [cytosol] + gly-pro-L [cytosol] | several | 3.A.1.5.- | WP_005945997.1 or WP_040350622.1 or WP_005950581.1 or WP_005947928.1 or WP_040350277.1 | -
Gly-Leu ABC transporters | Gly-Leu [extracellular space] + H2O [cytosol] + ATP [cytosol] → ADP [cytosol] + Phosphate [cytosol] + H+ [cytosol] + Gly-Leu [cytosol] | several | 3.A.1.5.- | WP_005945997.1 or WP_040350622.1 or WP_005950581.1 or WP_005947928.1 or WP_040350277.1 | -
nonpolar-amino-acid-transporting ATPase | L-Isoleucine [extracellular space] + H2O [cytosol] + ATP [cytosol] → ADP [cytosol] + Phosphate [cytosol] + H+ [cytosol] + L-Isoleucine [cytosol] | several | 3.6.3.22 | WP_005948652.1 or WP_005948656.1 or WP_005944780.1 or WP_005949038.1 or WP_005948998.1 or WP_260784516.1 or WP_148391200.1 or WP_055165737.1 or WP_005944775.1 or WP_005944777.1 or WP_005949551.1 or WP_005949036.1 or WP_021844481.1 or WP_040350637.1 or WP_040350568.1 or WP_005944772.1 | -
Biotin ABC transporter | BIOT [extracellular space] + H2O [cytosol] + ATP [cytosol] → ADP [cytosol] + Phosphate [cytosol] + H+ [cytosol] + BIOT [cytosol] | several | - | WP_021845094.1 | -
Vitamin ABC transport | Vitamin B12 [extracellular space] + H2O [cytosol] + ATP [cytosol] → Vitamin B12 [cytosol] + ADP [cytosol] + Phosphate [cytosol] + H+ [cytosol] | several | - | (WP_005946228.1 and (WP_005946775.1 or WP_260784499.1)) or WP_005946777.1 | -
choline transport via proton symport (periplasm) | Choline [extracellular space] + H+ [extracellular space] ⇌ Choline [cytosol] + H+ [cytosol] | several | - | WP_005951784.1 | -
Dipeptide transport via ABC system (gly-glu) | gly-glu-L [extracellular space] + H2O [cytosol] + ATP [cytosol] → ADP [cytosol] + Phosphate [cytosol] + H+ [cytosol] + gly-glu-L [cytosol] | several | - | WP_005945997.1 or WP_040350622.1 or WP_005950581.1 or WP_005947928.1 or WP_040350277.1 | -
oligopeptide-transporting ATPase | Ala-Gln [extracellular space] + H2O [cytosol] + ATP [cytosol] → ADP [cytosol] + Phosphate [cytosol] + H+ [cytosol] + Ala-Gln [cytosol] | several | 3.6.3.23, 3.A.1.5.- | WP_005945997.1 or WP_040350622.1 or WP_005950581.1 or WP_005947928.1 or WP_040350277.1 | -
Uracil permease | Uracil [extracellular space] + H+ [extracellular space] ⇌ H+ [cytosol] + Uracil [cytosol] | several | 2.A.40.-.- | WP_005946230.1 or WP_148391218.1 or WP_148391218.1 | -
Dipeptide transport via ABC system (met-ala) | met-L-ala-L [extracellular space] + H2O [cytosol] + ATP [cytosol] → ADP [cytosol] + Phosphate [cytosol] + H+ [cytosol] + met-L-ala-L [cytosol] | several | 3.A.1.5.- | WP_005945997.1 or WP_040350622.1 or WP_005950581.1 or WP_005947928.1 or WP_040350277.1 | -
nonpolar-amino-acid-transporting ATPase | L-Valine [extracellular space] + H2O [cytosol] + ATP [cytosol] → ADP [cytosol] + Phosphate [cytosol] + H+ [cytosol] + L-Valine [cytosol] | several | 3.6.3.22 | WP_005948652.1 or WP_005948656.1 or WP_005944780.1 or WP_005949038.1 or WP_005948998.1 or WP_260784516.1 or WP_148391200.1 or WP_055165737.1 or WP_005944775.1 or WP_005944777.1 or WP_005949551.1 or WP_005949036.1 or WP_021844481.1 or WP_040350637.1 or WP_040350568.1 or WP_005944772.1 | -
Dipeptide transport via ABC system (gly-asn) | gly-asn-L [extracellular space] + H2O [cytosol] + ATP [cytosol] → gly-asn-L [cytosol] + ADP [cytosol] + Phosphate [cytosol] + H+ [cytosol] | several | 3.A.1.5.- | WP_005945997.1 or WP_040350622.1 or WP_005950581.1 or WP_005947928.1 or WP_040350277.1 | -
oligopeptide-transporting ATPase | Ala-His [extracellular space] + H2O [cytosol] + ATP [cytosol] → ADP [cytosol] + Phosphate [cytosol] + H+ [cytosol] + Ala-His [cytosol] | several | 3.6.3.23, 3.A.1.5.- | WP_005945997.1 or WP_040350622.1 or WP_005950581.1 or WP_005947928.1 or WP_040350277.1 | -
thiamine transport via ABC system | Thiamin [extracellular space] + H2O [cytosol] + ATP [cytosol] → ADP [cytosol] + Phosphate [cytosol] + H+ [cytosol] + Thiamin [cytosol] | several | 7.6.2.p | WP_005952413.1 or WP_005952414.1 or WP_005952415.1 | -
2-Aminoethylphosphonate transport via ABC system | Ciliatine [extracellular space] + H2O [cytosol] + ATP [cytosol] → ADP [cytosol] + Phosphate [cytosol] + H+ [cytosol] + Ciliatine [cytosol] | several | - | WP_021845074.1 or WP_005950165.1 | -
Adenosylcobalamin transport via ABC system (periplasm) | Calomide [extracellular space] + H2O [cytosol] + ATP [cytosol] → ADP [cytosol] + Phosphate [cytosol] + H+ [cytosol] + Calomide [cytosol] | several | 3.6.3.33 | WP_005946775.1 or WP_260784499.1 or WP_005946777.1 or WP_005946228.1 | -
D-alanyl-D-alanine (DalaDala) transport via ABC system (periplasm) | Ala-Ala [extracellular space] + H2O [cytosol] + ATP [cytosol] → ADP [cytosol] + Phosphate [cytosol] + H+ [cytosol] + Ala-Ala [cytosol] | several | 3.6.3.23 | WP_005946003.1 or WP_021844793.1 or WP_005945651.1 or WP_005949537.1 | -
Chloride/proton antiport | 2 Cl- [extracellular space] + H+ [cytosol] ⇌ 2 Cl- [cytosol] + H+ [extracellular space] | several | - | WP_081447108.1 | -
H2Ot5 | H2O [cytosol] → H2O [extracellular space] | several | - | - | -
O2 transport via diffusion | O2 [extracellular space] ⇌ O2 [cytosol] | several | - | - | -
CO2 transporter via diffusion | CO2 [extracellular space] ⇌ CO2 [cytosol] | several | - | - | -
calcium transport in/out via proton antiporter | Ca2+ [extracellular space] + H+ [cytosol] → Ca2+ [cytosol] + H+ [extracellular space] | several | 2.A.19.-.- | - | -
Transport of 7,8-diaminononanoate, extracellular | 7-8-Diaminononanoate [cytosol] + H+ [cytosol] → H+ [extracellular space] + 7-8-Diaminononanoate [extracellular space] | several | - | - | -
Transport of deoxyadenosine, extracellular | H+ [extracellular space] + Deoxyadenosine [extracellular space] → H+ [cytosol] + Deoxyadenosine [cytosol] | several | - | - | -
Heme transport via ABC system | H2O [cytosol] + ATP [cytosol] + Heme [extracellular space] → ADP [cytosol] + Phosphate [cytosol] + Heme [cytosol] + H+ [cytosol] | several | - | - | -
ZN2t4 | Zn2+ [extracellular space] + H+ [cytosol] + K+ [cytosol] → Zn2+ [cytosol] + H+ [extracellular space] + K+ [extracellular space] | several | - | - | -
folate transport via proton simport | H+ [extracellular space] + Folate [extracellular space] → H+ [cytosol] + Folate [cytosol] | several | - | - | -
1,2 diacylglycerol transport via flipping (periplasm to cytoplasm, n-C18:0) | 1,2-Diacyl-sn-glycerol dioctadecanoyl [extracellular space] → 1,2-Diacyl-sn-glycerol dioctadecanoyl [cytosol] | several | - | - | -
Reduced glutathione via ABC system (periplasm) | H2O [cytosol] + ATP [cytosol] + GSH [extracellular space] → ADP [cytosol] + Phosphate [cytosol] + GSH [cytosol] + H+ [cytosol] | several | 7.4.2.i | - | -
TRANS-RXNBWI-115525 | H+ [cytosol] + fe3 [extracellular space] → H+ [extracellular space] + fe3 [cytosol] | several | - | - | -
Copper transport via ABC system | Cu2+ [extracellular space] + H2O [cytosol] + ATP [cytosol] → Cu2+ [cytosol] + ADP [cytosol] + Phosphate [cytosol] + H+ [cytosol] | several | - | WP_005946098.1 or WP_081447153.1 or WP_005949522.1 or WP_005950832.1 | -
Copper-transporting ATPase | H2O [cytosol] + ATP [cytosol] + Cu2+ [cytosol] → ADP [cytosol] + Phosphate [cytosol] + Cu2+ [extracellular space] + H+ [cytosol] | several | 3.6.3.-, 3.6.3.4, 3.A.3.-.- | WP_005946098.1 or WP_081447153.1 or WP_005949522.1 or WP_005950832.1 | -
formate transport in via proton symport | Formate [extracellular space] + H+ [extracellular space] ⇌ Formate [cytosol] + H+ [cytosol] | several | - | WP_005945904.1 | -
TRANS-RXN-213.ce | Oxalate [extracellular space] + Formate [cytosol] ⇌ Formate [extracellular space] + Oxalate [cytosol] | several | - | WP_050769861.1 | -
Cobalt-ABC transport | Co2+ [extracellular space] + H2O [cytosol] + ATP [cytosol] → ADP [cytosol] + Phosphate [cytosol] + H+ [cytosol] + Co2+ [cytosol] | several | - | WP_005945019.1 or WP_005945016.1 or WP_005945025.1 or WP_005945022.1 | -
cobalt (Co+2) transport via diffusion (extracellular to periplasm) | Co2+ [cytosol] ⇌ Co2+ [extracellular space] | several | - | WP_040350259.1 or WP_005950866.1 | -
monosaccharide-transporting ATPase | D-Ribose [extracellular space] + H2O [cytosol] + ATP [cytosol] → ADP [cytosol] + Phosphate [cytosol] + H+ [cytosol] + D-Ribose [cytosol] | several | 3.6.3.17 | (WP_021845899.1 and (WP_005946115.1 or WP_005947453.1 or WP_005948467.1)) or WP_040350922.1 or WP_005944889.1 | -
D-ribose transport out via ABC system | H2O [cytosol] + ATP [cytosol] + D-Ribose [cytosol] → ADP [cytosol] + Phosphate [cytosol] + H+ [cytosol] + D-Ribose [extracellular space] | several | 3.A.1.2.- | WP_021845899.1 and (WP_005946115.1 or WP_005947453.1 or WP_005948467.1) | -
magnesium transport in/out via permease (no H+) | Mg [cytosol] ⇌ Mg [extracellular space] | several | 1.A.35.-.- | WP_040350259.1 or WP_005950866.1 | -
Mg2+-importing ATPase | H2O [cytosol] + ATP [cytosol] + Mg [extracellular space] → ADP [cytosol] + Phosphate [cytosol] + H+ [cytosol] + Mg [cytosol] | several | 3.6.3.2, 7.2.2.m | - | -
magnesium (Mg+2) transport in/out via proton antiport (periplasm) | 2 H+ [cytosol] + Mg [extracellular space] → 2 H+ [extracellular space] + Mg [cytosol] | several | - | - | -
cytochrome-aa oxidase (2 protons translocated) | cytochrome-aa-red [cytosol] + 0.5 O2 [cytosol] + 4 H+ [cytosol] → cytochrome-aa-ox [cytosol] + H2O [cytosol] + 2 H+ [extracellular space] | several | - | - | -
cytochrome-aa reductase (menaquinol: 2 protons) | Menaquinol 8 [cytosol] + cytochrome-aa-ox [cytosol] → 2 H+ [extracellular space] + Menaquinone 8 [cytosol] + cytochrome-aa-red [cytosol] | several | - | - | -